AGORA 1.03 Prevotella timonensis CRIS 5C-B1: Propanoate metabolism
Organism: Prevotella timonensis CRIS 5C-B1
7 reactions and 7 genes.

1. Acetoacetyl Coenzyme A:Acetate Coa-Transferase (AACOAT), EC 6.2.1.16
   acetoacetate + ATP + CoA → Acetoacetyl-CoA + AMP + Diphosphate  (cytosol)
   Genes: g.2933.peg.1915 or g.2933.peg.712

2. 2-Methylisocitrate Dehydratase (MICITDr), EC 4.2.1.99
   (Z)-but-2-ene-1,2,3-tricarboxylate + H2O ⇌ (2S,3R)-3-hydroxybutane-1,2,3-tricarboxylate  (cytosol)
   Genes: g.2933.peg.2018

3. 3-Oxopropanoate:NADP+ oxidoreductase (decarboxylating, CoA-acetylating) (MMSAD5)
   CoA + 3-oxopropanoate + NADP+ ⇌ H+ + Malonyl-CoA + NADPH  (cytosol)
   Genes: g.2933.peg.794

4. Malonyl CoA pyruvate carboxytransferase (MALCOAPYRCT)
   Malonyl-CoA + pyruvate ⇌ Acetyl-CoA + Oxaloacetate  (cytosol)
   Genes: g.2933.peg.670

5. S 2 Methyl 3 oxopropanoyl CoA pyruvate carboxyltransferase (PYRCT)
   (S)-methylmalonyl-CoA(5-) + pyruvate ⇌ Oxaloacetate + Propanoyl-CoA  (cytosol)
   Genes: g.2933.peg.670

6. Phosphate acetyltransferase (PTA2), EC 2.3.1.222, 2.3.1.8
   phosphate + Propanoyl-CoA → CoA + Propanoyl phosphate  (cytosol)
   Genes: g.2933.peg.292

7. Propionate kinase (PPAKr), EC 2.7.2.15
   ADP + Propanoyl phosphate ⇌ ATP + propionate  (cytosol)
   Genes: g.2933.peg.177

Genes: g.2933.peg.1915, g.2933.peg.712, g.2933.peg.670, g.2933.peg.2018, g.2933.peg.794, g.2933.peg.177, g.2933.peg.292